One subsystem of output_pathwaytools_HS (PaulineGHG/aucomana), a genome-scale metabolic model of an organism or community that the file does not name: 6 reactions and 8 genes.

1. phosphopyruvate hydratase
   2-phospho-D-glycerate <-> H2O + phosphoenolpyruvate  (cytosol)
   Genes: CP000802_1_2914

2. pyruvate kinase I
   H+ + phosphoenolpyruvate + ADP -> ATP + pyruvate  (cytosol)
   Genes: (CP000802_1_1749) or (CP000802_1_1941)

3. 2,3-bisphosphoglycerate-independent phosphoglycerate mutase
   2-phospho-D-glycerate <-> 3-phospho-D-glycerate  (cytosol)
   Genes: (CP000802_1_3826) or (CP000802_1_0806)

4. 2-dehydro-3-deoxygluconokinase
   2-dehydro-3-deoxy-D-gluconate + ATP -> H+ + 2-dehydro-3-deoxy-D-gluconate 6-phosphate + ADP  (cytosol)
   Genes: CP000802_1_3732

5. 2-dehydro-3-deoxyphosphogluconate aldolase/4-hydroxy-2-oxoglutarate aldolase
   2-dehydro-3-deoxy-D-gluconate 6-phosphate -> pyruvate + D-glyceraldehyde 3-phosphate  (cytosol)
   Genes: (CP000802_1_1936) or (CP000802_1_3905)

6. D-Glucono-1,5-lactone lactonohydrolase
   D-glucono-1,5-lactone + H2O -> H+ + D-gluconate  (cytosol)

Genes: CP000802_1_2914, CP000802_1_3826, CP000802_1_0806, CP000802_1_3732, CP000802_1_1936, CP000802_1_3905, CP000802_1_1749, CP000802_1_1941

Subsystem: Entner-Doudoroff pathway III (semi-phosphorylative)